A KEGG organism pathway
Organism: Rhodopseudomonas palustris CGA009 (Prokaryotes > Bacteria > Alphaproteobacteria > Rhodopseudomonas)
Derived from the reference map by orthology, which does not show that the pathway is active here.

Reaction sequence 1
1. Sedoheptulose 7-phosphate <=> D-glycero-beta-D-manno-Heptose 7-phosphate (R05645, EC 5.3.1.28). Catalysed by D-sedoheptulose 7-phosphate isomerase: TX73_020355, TX73_020660.
2. D-glycero-beta-D-manno-Heptose 7-phosphate => D-glycero-beta-D-manno-Heptose 1,7-bisphosphate. ATP + D-glycero-beta-D-manno-Heptose 7-phosphate <=> ADP + D-glycero-beta-D-manno-Heptose 1,7-bisphosphate (R05646, EC 2.7.1.167). Catalysed by D-beta-D-heptose 7-phosphate kinase / D-beta-D-heptose 1-phosphate adenosyltransferase: rfaE1 (TX73_020645).
3. D-glycero-beta-D-manno-Heptose 1,7-bisphosphate => D-glycero-beta-D-manno-Heptose 1-phosphate. D-glycero-beta-D-manno-Heptose 1,7-bisphosphate + H2O <=> D-glycero-beta-D-manno-Heptose 1-phosphate + Orthophosphate (R05647, EC 3.1.3.82). Catalysed by D-glycero-D-manno-heptose 1,7-bisphosphate phosphatase: TX73_020665.
4. D-glycero-beta-D-manno-Heptose 1-phosphate => ADP-D-glycero-beta-D-manno-heptose. ATP + D-glycero-beta-D-manno-Heptose 1-phosphate <=> Diphosphate + ADP-D-glycero-beta-D-manno-heptose (R05644, EC 2.7.7.70). Catalysed by D-beta-D-heptose 7-phosphate kinase / D-beta-D-heptose 1-phosphate adenosyltransferase: rfaE1.
5. ADP-D-glycero-beta-D-manno-heptose <=> ADP-L-glycero-beta-D-manno-heptose (R05176, EC 5.1.3.20). Catalysed by ADP-L-glycero-D-manno-heptose 6-epimerase: rfaD (TX73_020650).

Reaction sequence 2
1. D-Glucose 1-phosphate => dTDP-glucose. dTTP + D-Glucose 1-phosphate <=> Diphosphate + dTDP-glucose (R02328, EC 2.7.7.24). Catalysed by glucose-1-phosphate thymidylyltransferase: rfbA (TX73_000620).
2. dTDP-glucose => dTDP-4-oxo-6-deoxy-D-glucose. dTDP-glucose <=> dTDP-4-oxo-6-deoxy-D-glucose + H2O (R06513, EC 4.2.1.46). Catalysed by dTDP-glucose 4,6-dehydratase: TX73_020345.
3. dTDP-4-oxo-6-deoxy-D-glucose <=> dTDP-4-dehydro-beta-L-rhamnose (R06514, EC 5.1.3.13). Catalysed by dTDP-4-dehydrorhamnose 3,5-epimerase: rfbC (TX73_000610).
4. dTDP-4-dehydro-beta-L-rhamnose => dTDP-L-rhamnose. dTDP-L-rhamnose + NADP+ <=> dTDP-4-dehydro-beta-L-rhamnose + NADPH + H+ (R02777, EC 1.1.1.133). Catalysed by dTDP-4-dehydrorhamnose reductase: rfbD (TX73_000615).

Reaction sequence 3
1. GDP-mannose => GDP-4-dehydro-6-deoxy-D-mannose. GDP-mannose <=> GDP-4-dehydro-6-deoxy-D-mannose + H2O (R00888, EC 4.2.1.47). Catalysed by GDPmannose 4,6-dehydratase: gmd (TX73_020470).
2. GDP-4-dehydro-6-deoxy-D-mannose => GDP-6-deoxy-D-mannose. GDP-6-deoxy-D-mannose + NAD+ <=> GDP-4-dehydro-6-deoxy-D-mannose + NADH + H+ (R03397, EC 1.1.1.281). Catalysed by GDP-4-dehydro-6-deoxy-D-mannose reductase: TX73_020475. Alternatively: GDP-6-deoxy-D-mannose + NADP+ <=> GDP-4-dehydro-6-deoxy-D-mannose + NADPH + H+ (R03399, EC 1.1.1.281). Catalysed by GDP-4-dehydro-6-deoxy-D-mannose reductase: TX73_020475.

Reaction sequence 4 (genes listed for only part of it)
1. D-Ribulose 5-phosphate <=> D-Arabinose 5-phosphate. D-Arabinose 5-phosphate <=> D-Ribulose 5-phosphate (R01530, EC 5.3.1.13). Catalysed by arabinose-5-phosphate isomerase: TX73_004530.
2. D-Arabinose 5-phosphate => 3-Deoxy-D-manno-octulosonate 8-phosphate. 3-Deoxy-D-manno-octulosonate 8-phosphate + Orthophosphate <=> Phosphoenolpyruvate + D-Arabinose 5-phosphate + H2O (R03254, EC 2.5.1.55). Catalysed by 2-dehydro-3-deoxyphosphooctonate aldolase (KDO 8-P synthase): kdsA (TX73_014920).
3. 3-Deoxy-D-manno-octulosonate 8-phosphate => 3-Deoxy-D-manno-octulosonate. Reaction R03350. No gene is listed for this step.
4. 3-Deoxy-D-manno-octulosonate => CMP-3-deoxy-D-manno-octulosonate. CTP + 3-Deoxy-D-manno-octulosonate <=> Diphosphate + CMP-3-deoxy-D-manno-octulosonate (R03351, EC 2.7.7.38). Catalysed by 3-deoxy-manno-octulosonate cytidylyltransferase (CMP-KDO synthetase): TX73_019140.

Reaction sequence 5 (genes listed for only part of it)
1. Sedoheptulose 7-phosphate <=> D-glycero-alpha-D-manno-Heptose 7-phosphate (R09769, EC 5.3.1.28). Catalysed by D-sedoheptulose 7-phosphate isomerase: TX73_020355, TX73_020660.
2. D-glycero-alpha-D-manno-Heptose 7-phosphate => D-glycero-alpha-D-manno-Heptose 1,7-bisphosphate. Reaction R09770. No gene is listed for this step.
3. D-glycero-alpha-D-manno-Heptose 1,7-bisphosphate => D-glycero-alpha-D-manno-Heptose 1-phosphate. D-glycero-alpha-D-manno-Heptose 1,7-bisphosphate + H2O <=> D-glycero-alpha-D-manno-Heptose 1-phosphate + Orthophosphate (R09771, EC 3.1.3.83). Catalysed by D-glycero-D-manno-heptose 1,7-bisphosphate phosphatase: TX73_020665.
4. D-glycero-alpha-D-manno-Heptose 1-phosphate => GDP-D-glycero-alpha-D-manno-heptose. Reaction R09772. No gene is listed for this step.

Reaction sequence 6 (genes listed for only part of it)
1. D-Glucose 1-phosphate <=> CDP-glucose. CTP + D-Glucose 1-phosphate <=> Diphosphate + CDP-glucose (R00956, EC 2.7.7.33). Catalysed by glucose-1-phosphate cytidylyltransferase: rfbF (TX73_020975).
2. CDP-glucose => CDP-4-dehydro-6-deoxy-D-glucose. CDP-glucose <=> CDP-4-dehydro-6-deoxy-D-glucose + H2O (R02426, EC 4.2.1.45). Catalysed by CDP-glucose 4,6-dehydratase: rfbG (TX73_020980).
3. CDP-4-dehydro-6-deoxy-D-glucose => CDP-4-dehydro-3,6-dideoxy-D-glucose. Reaction R03391 or R03392. No gene is listed for this step.
4. CDP-4-dehydro-3,6-dideoxy-D-glucose => CDP-abequose. Reaction R08711. No gene is listed for this step.

Further reactions
UDP-glucose => UDP-glucuronate. UDP-glucose + H2O + 2 NAD+ <=> UDP-glucuronate + 2 NADH + 2 H+ (R00286, EC 1.1.1.22). Catalysed by UDPglucose 6-dehydrogenase: TX73_020820.
UDP-2-acetamido-2-deoxy-alpha-D-ribo-hex-3-uluronate => UDP-2-acetamido-3-amino-2,3-dideoxy-alpha-D-glucuronate. UDP-2-acetamido-2-deoxy-alpha-D-ribo-hex-3-uluronate + L-Glutamate <=> UDP-2-acetamido-3-amino-2,3-dideoxy-alpha-D-glucuronate + 2-Oxoglutarate (R10141, EC 2.6.1.98). Catalysed by UDP-2-acetamido-2-deoxy-ribo-hexuluronate aminotransferase: TX73_020615.
D-Mannose 1-phosphate <=> GDP-mannose. GTP + D-Mannose 1-phosphate <=> Diphosphate + GDP-mannose (R00885, EC 2.7.7.13). Catalysed by mannose-1-phosphate guanylyltransferase: TX73_020315; mannose-1-phosphate guanylyltransferase / mannose-6-phosphate isomerase: TX73_017175.
D-Glucose 1-phosphate <=> UDP-glucose. UTP + D-Glucose 1-phosphate <=> Diphosphate + UDP-glucose (R00289, EC 2.7.7.9). Catalysed by UTP--glucose-1-phosphate uridylyltransferase: galU (TX73_004570).
N-Acetyl-alpha-D-glucosamine 1-phosphate => UDP-N-acetyl-alpha-D-glucosamine. UTP + N-Acetyl-alpha-D-glucosamine 1-phosphate <=> Diphosphate + UDP-N-acetyl-alpha-D-glucosamine (R00416, EC 2.7.7.23). Catalysed by bifunctional UDP-N-acetylglucosamine pyrophosphorylase / glucosamine-1-phosphate N-acetyltransferase: glmU (TX73_013780).

Compounds on the reference map, across all species
UDP-glucose; UDP-N-acetyl-alpha-D-glucosamine; UDP-alpha-D-galactose; D-Fructose 6-phosphate; GDP-mannose; D-Glucose 1-phosphate; CMP-N-acetylneuraminate; UDP-glucuronate; UDP-N-acetyl-D-galactosamine; N-Acetylneuraminate; D-Mannose 6-phosphate; GDP-L-fucose; CDP-glucose; UDP-D-galacturonate; D-Mannose 1-phosphate; N-Acetyl-D-mannosamine; dTDP-4-dehydro-beta-L-rhamnose; dTDP-glucose; UDP-N-acetyl-D-mannosamine; CDP-4-dehydro-6-deoxy-D-glucose; GDP-4-dehydro-6-deoxy-D-mannose; CDP-abequose; UDP-L-iduronate; GDP-6-deoxy-D-talose; GDP-6-deoxy-D-mannose; dTDP-6-deoxy-beta-L-talose; dTDP-L-rhamnose; CDP-3,6-dideoxy-D-glucose; CDP-3,6-dideoxy-D-mannose; UDP-alpha-D-galactofuranose; dTDP-4-amino-4,6-dideoxy-D-glucose; CDP-4-dehydro-3,6-dideoxy-D-glucose; dTDP-4-amino-4,6-dideoxy-D-galactose; N-Acetyl-alpha-D-glucosamine 1-phosphate; UDP-N-acetyl-2-amino-2-deoxy-D-glucuronate; UDP-2-acetamido-4-dehydro-2,6-dideoxyglucose; UDP-2-acetamido-4-amino-2,4,6-trideoxy-alpha-D-glucose; dTDP-4-acetamido-4,6-dideoxy-D-glucose; UDP-N-acetyl-D-mannosaminouronate; dTDP-D-fucose; dTDP-4-oxo-6-deoxy-D-glucose; dTDP-3-oxo-6-deoxy-D-glucose; dTDP-3-amino-3,6-dideoxy-D-glucose; UDP-N-acetyl-D-galactosaminuronic acid; CDP-4-dehydro-3,6-dideoxy-D-glucose epimer; CDP-ascarylose; UDP-2,3-diacetamido-2,3-dideoxy-alpha-D-glucuronate; UDP-2,3-diacetamido-2,3-dideoxy-alpha-D-mannuronate; UDP-2-acetamido-2,6-dideoxy-beta-L-arabino-hexos-4-ulose; dTDP-3-amino-3,6-dideoxy-alpha-D-galactopyranose; dTDP-3-dehydro-6-deoxy-alpha-D-galactopyranose; UDP-4-amino-4,6-dideoxy-N-acetyl-beta-L-altrosamine; UDP-2,4-bis(acetamido)-2,4,6-trideoxy-beta-L-altropyranose; 2,4-Bis(acetamido)-2,4,6-trideoxy-beta-L-altropyranose; Pseudaminic acid; CMP-pseudaminic acid; dTDP-3-acetamido-3,6-dideoxy-alpha-D-galactopyranose; UDP-2-acetamido-3-amino-2,3-dideoxy-alpha-D-glucuronate; UDP-2-acetamido-2-deoxy-alpha-D-ribo-hex-3-uluronate; dTDP-4-acetamido-4,6-dideoxy-alpha-D-galactose; GDP-4-dehydro-3,6-dideoxy-alpha-D-mannose; GDP-beta-L-colitose; GDP-4-amino-4,6-dideoxy-alpha-D-mannose; GDP-4-acetamido-4,6-dideoxy-alpha-D-mannose; dTDP-alpha-D-fucofuranose; UDP-2-acetamido-2,6-dideoxy-beta-L-talose; UDP-2-acetamido-2,6-dideoxy-beta-L-lyxo-4-hexulose; UDP-N-acetyl-beta-L-fucosamine; UDP-2-acetamido-2-deoxy-alpha-D-galacturonamide; UDP-2,3-dideoxy-2-acetamido-3-acetamidino-alpha-D-mannuronic acid; UDP-2-acetamido-4-(D-alanylamino)-2,4,6-trideoxy-alpha-D-glucopyranose; UDP-2-acetamido-4-(D-alanylamino)-2,4,6-trideoxy-alpha-D-mannopyranose; 2-Acetamido-4-(D-alanylamino)-2,4,6-trideoxy-D-mannopyranose; 5-N-Acetyl-7-N-(D-alanyl)-legionaminic acid; CMP-5-N-acetyl-7-N-(D-alanyl)-legionaminic acid; UDP-2,4-diacetamido-2,4,6-trideoxy-beta-L-idose; UDP-2,4-diacetamido-2,4,6-trideoxy-beta-L-gulose; 2,4-Diacetamido-2,4,6-trideoxy-beta-L-gulose; 5,7-Diacetamido-3,5,7,9-tetradeoxy-L-glycero-D-galacto-non-2-ulosonic acid; CMP-5,7-diacetamido-3,5,7,9-tetradeoxy-L-glycero-D-galacto-non-2-ulosonic acid; dTDP-3-acetamido-3,6-dideoxy-alpha-D-glucose; UDP-2-acetamido-2,6-dideoxy-beta-L-mannose; UDP-2-acetamido-2,6-dideoxy-beta-L-glucose; UDP-2-acetamido-2,6-dideoxy-alpha-D-galactose; UDP-2-acetamido-2,6-dideoxy-alpha-D-glucose; UDP-2,6-dideoxy-2-acetamidino-beta-L-galactose; UDP-4-amino-4,6-dideoxy-N-acetyl-beta-L-idosamine; GDP-N-formyl-alpha-D-perosamine; UDP-2-acetamido-4-amino-2,4,6-trideoxy-D-galactose; UDP-2-acetamido-2-deoxy-L-altruronic acid

The pathway described above: O-Antigen nucleotide sugar biosynthesis - Rhodopseudomonas palustris CGA009
KEGG pathway rpa00541
Class: Metabolism > Glycan biosynthesis and metabolism

The O-antigen is a repetitive glycan polymer with a repeat unit of two to six sugar residues, and comprises the outermost and immunogenic domain of the lipopolysaccharide (map00540). Most of the sugar residues are derived from nucleotide sugars and the genes for their biosynthesis seem to be well conserved among Gram-negative bacterial species. They include UDP-sugars synthesized from Glc-1P via UDP-Glc or from GlcNAc-1P via UDP-GlcNAc, GDP-sugars synthesized from Fru-6P via GDP-Man, and dTDP-sugars and CDP-sugars synthesized from Glc-1P via dTDP-Glc and CDP-Glc, respectively. CMP-sugars are also synthesized from UDP-GlcNAc. The O-antigen nucleotide sugar biosynthesis genes often form gene clusters with glycosyltransferase genes and other processing genes such as for translocation and polymerization.

Modules complete in this genome
ADP-LDmanHep biosynthesis, sedoheptulose-7P => ADP-LDmanHep (M00064)
dTDP-L-Rha biosynthesis, Glc-1P => dTDP-L-Rha (M00793)
GDP-D-Rha biosynthesis, GDP-Man => GDP-D-Rha (M01018)

Related pathways
Amino sugar and nucleotide sugar metabolism
